KBase model GCF_000316515.1: Thiamine metabolism
Organism: Cyanobium gracile PCC 6307
5 reactions and 4 genes.
The model file names no subsystems; reactions are grouped by the subsystem or pathway that their identifiers have in BiGG, VMH, KEGG or MetaCyc, so a group may be only a fragment of its pathway.

reaction | equation | compartment | EC | gene rule | PMID
rxn07295_c0: glycine oxidase | Glycine => 3 H+ + Iminoglycine | cytosol | 1.4.3.19 | CYAGR_RS12870 | -
rxn03909_c0: 1-Deoxy-D-xylulose-5-phosphate pyruvate-lyase (carboxylating) | Pyruvate + H+ + Glyceraldehyde3-phosphate => CO2 + 1-deoxy-D-xylulose5-phosphate | cytosol | 2.2.1.7 | CYAGR_RS02905 | -
rxn03108_c0: ATP:4-amino-2-methyl-5-phosphomethylpyrimidine phosphotransferase | ATP + H+ + 4-Amino-5-phosphomethyl-2-methylpyrimidine => ADP + 4-Amino-2-methyl-5-diphosphomethylpyrimidine | cytosol | 2.7.4.7 | - | -
rxn02305_c0: 2-methyl-4-amino-5-hydroxymethylpyrimidine-diphosphate:4-methyl-5-(2-phosphoethyl)-thiazole 2-methyl-4-aminopyridine-5-methenyltransferase | 4-Methyl-5--2-phosphoethyl-thiazole + 4-Amino-2-methyl-5-diphosphomethylpyrimidine <=> PPi + Thiamine phosphate | cytosol | 2.5.1.3 | CYAGR_RS05865 | -
rxn00438_c0: ATP:thiamin-phosphate phosphotransferase | ATP + H+ + Thiamine phosphate <=> ADP + TPP | cytosol | 2.7.4.16 | CYAGR_RS10965 | -